GCF_964239495.1 (pascalaldo/bigg_models_data): Reactions with no subsystem
Organism: an organism or community that the file does not name
189 reactions and 8 genes.

- AMP + H2O -> IMP + Ammonia in the cytosol. AMP deaminase, encoded by CLOINNGCF_964239495_05400.
- Chorismate + Ammonia -> Anthranilate + H2O + Pyruvate in the cytosol. Anthranilate synthase (NH3), encoded by CLOINNGCF_964239495_06535.
- 2 H+ + Pyruvate + Thiamine diphosphate -> 2-(alpha-Hydroxyethyl)thiamine diphosphate + CO2 in the cytosol. Pyruvate acetaldehydetransferase (decarboxylating), encoded by CLOINNGCF_964239495_15360.
- 2-(alpha-Hydroxyethyl)thiamine diphosphate + 2-Oxobutanoate -> (S)-2-Aceto-2-hydroxybutanoate + H+ + Thiamine diphosphate in the cytosol. 2-aceto-2-hydroxybutanoate synthase, encoded by CLOINNGCF_964239495_15360.
- 0.000223 10-Formyltetrahydrofolate + 0.513689 L-Alanine + 0.000223 S-Adenosyl-L-methionine + 0.295792 L-Arginine + 0.241055 L-Asparagine + 0.241055 L-Aspartate + 54.1248 ATP + 0.005205 Calcium + 0.005205 Chloride + 0.000576 CoA + 0.0001 Co2+ + 0.133508 CTP + 0.000709 Copper + 0.09158 L-Cysteine + 0.026166 DATP + 0.027017 DCTP + 0.027017 DGTP + 0.026166 DTTP + 0.000223 FAD + 0.006715 Fe2+ + 0.007808 Iron (Fe3+) + 0.26316 L-Glutamine + 0.26316 L-Glutamate + 0.612638 Glycine + 0.215096 GTP + 48.6015 H2O + 0.094738 L-Histidine + 0.290529 L-Isoleucine + 0.195193 Potassium + 0.450531 L-Leucine + 0.343161 L-Lysine + 0.153686 L-Methionine + 0.008675 Magnesium + 0.000223 5,10-Methylenetetrahydrofolate + 0.000691 Manganese + 0.0001 Menaquinol 8 + 0.001831 NAD+ + 0.000447 NADP+ + 0.185265 L-Phenylalanine + 0.221055 L-Proline + 0.000223 Pyridoxal 5'-phosphate + 0.000223 Riboflavin C17H20N4O6 + 0.215792 L-Serine + 0.004338 Sulfate + 0.000223 5,6,7,8-Tetrahydrofolate + 0.000223 Thiamine diphosphate + 0.253687 L-Threonine + 0.056843 L-Tryptophan + 0.137896 L-Tyrosine + 0.1 Undecaprenyl-diphospho-N-acetylmuramoyl-(N-acetylglucosamine)-L-ala-D-glu-meso-2,6-diaminopimeloyl-D-ala-D-ala + 0.144104 UTP + 0.423162 L-Valine + 0.000341 Zinc -> 53.95 ADP + 53.95 H+ + 53.9457 Phosphate + 0.773903 Diphosphate in the cytosol. Biomass reaction, no gene assigned.
- 2-(alpha-Hydroxyethyl)thiamine diphosphate + Pyruvate -> (S)-2-Acetolactate + H+ + Thiamine diphosphate in the cytosol. Acetolactate synthase, encoded by CLOINNGCF_964239495_15360.
- ATP + Ammonia + UTP -> ADP + CTP + H+ + Phosphate in the cytosol. CTP synthase (NH3), encoded by CLOINNGCF_964239495_01575.
- D-Galactose <-> Alpha D galactose in the cytosol. Aldose 1 epimerase, no gene assigned.
- Alpha D galactose + ATP -> ADP + Alpha-D-Galactose 1-phosphate + H+ in the cytosol. Galactokinase, encoded by CLOINNGCF_964239495_07410.
- ATP + L-Glutamate + Ammonia -> ADP + L-Glutamine + Phosphate in the cytosol. Glutamine synthetase, encoded by CLOINNGCF_964239495_00625.
- H+ + Bicarbonate <-> Carbonic acid in the cytosol. Carboxylic acid dissociation, spontaneous (no gene).
- H+ + NADH + O2 -> Hydrogen peroxide + NAD+ in the cytosol. NADH oxidase (EC 1.6.3.1, 1.6.3.3), encoded by CLOINNGCF_964239495_17845 and CLOINNGCF_964239495_17850.
- 2-Aminoethylphosphonate <-> in the extracellular space. EX_2ameph_e, no gene assigned.
- 2 Hydroxymethyl phenol <-> in the extracellular space. 2  Hydroxymethyl phenol exchange, no gene assigned.
- 2-Phosphoglycolate <-> in the extracellular space. 2 Phosphoglycolate exchange, no gene assigned.
- 4-Aminobutanoate <-> in the extracellular space. 4-Aminobutanoate exchange, no gene assigned.
- 4-Amino-5-hydroxymethyl-2-methylpyrimidine <-> in the extracellular space. 4-Amino-5-hydroxymethyl-2-methylpyrimidin e exchange, no gene assigned.
- 5-Dehydro-D-gluconate <-> in the extracellular space. 5-Dehydro-D-gluconate exchange, no gene assigned.
- 5-Methylthio-5-deoxy-D-ribulose 1-phosphate <-> in the extracellular space. EX_5mdru1p_e, no gene assigned.
- L-alanine-L-glutamate <-> in the extracellular space. L-alanine-L-glutamate exchange, no gene assigned.
- 3 Hydroxy 4Z decenic acid <-> in the extracellular space. R  3 Hydroxy 4Z decenic acid exchange, no gene assigned.
- L Arabinitol <-> in the extracellular space. L Arabinitol exchange, no gene assigned.
- Acetoacetate <-> in the extracellular space. Acetoacetate exchange, no gene assigned.
- Acetaldehyde <-> in the extracellular space. Acetaldehyde exchange, no gene assigned.
- N-Acetyl-D-glucosamine <-> in the extracellular space. N-Acetyl-D-glucosamine exchange, no gene assigned.
- N-Acetyl-D-mannosamine <-> in the extracellular space. N-Acetyl-D-mannosamine exchange, no gene assigned.
- R Acetoin <-> in the extracellular space. EX actn R LPAREN e RPAREN, no gene assigned.
- Adenine <-> in the extracellular space. Adenine exchange, no gene assigned.
- Agmatine <-> in the extracellular space. Agmatine exchange, no gene assigned.
- Ala L asp L <-> in the extracellular space. Ala L asp L exchange, no gene assigned.
- Ala L glu L <-> in the extracellular space. Ala L glu L exchange, no gene assigned.
- Ala-L-Thr-L <-> in the extracellular space. EX_ala_L_thr__L_e, no gene assigned.
- D-Alanine <-> in the extracellular space. D-Alanine exchange, no gene assigned.
- L-Alanine <-> in the extracellular space. L-Alanine exchange, no gene assigned.
- Ala-Gln <-> in the extracellular space. Ala-gln exchange, no gene assigned.
- Ala-His <-> in the extracellular space. Ala-His exchange, no gene assigned.
- Ala-Leu <-> in the extracellular space. Ala-leu exchange, no gene assigned.
- D-Alanyl-D-alanine <-> in the extracellular space. D-Alanyl-D-alanine exchange, no gene assigned.
- L-alanylglycine <-> in the extracellular space. L-alanylglycine exchange, no gene assigned.
- N-Acetyl-D-glucosamine(anhydrous)N-Acetylmuramic acid <-> in the extracellular space. N-Acetyl-D-glucosamine(anhydrous)N-Acetylmuramic acid exchange, no gene assigned.
- L-Arabinose <-> in the extracellular space. L-Arabinose exchange, no gene assigned.
- Arbutin <-> in the extracellular space. Arbutin exchange, no gene assigned.
- L-Arginine <-> in the extracellular space. L-Arginine exchange, no gene assigned.
- L-Ascorbate <-> in the extracellular space. L-Ascorbate exchange, no gene assigned.
- L-Asparagine <-> in the extracellular space. L-Asparagine exchange, no gene assigned.
- D-Aspartate <-> in the extracellular space. D-Aspartate exchange, no gene assigned.
- L-Aspartate <-> in the extracellular space. L-Aspartate exchange, no gene assigned.
- Beta alanylL alanine <-> in the extracellular space. Beta alanyl L alanine exchange, no gene assigned.
- Beta alanyl beta alanine <-> in the extracellular space. Beta alanyl beta alanine exchange, no gene assigned.
- Beta alanylL glycine <-> in the extracellular space. Beta alanyl L glycine exchange, no gene assigned.
- Beta alanylL leucine <-> in the extracellular space. Beta alanyl L leucine exchange, no gene assigned.
- Beta Alaninamide <-> in the extracellular space. Beta Alaninamide exchange, no gene assigned.
- Biotin <-> in the extracellular space. Biotin exchange, no gene assigned.
- Benzoate <-> in the extracellular space. Benzoate exchange, no gene assigned.
- Calcium <-> in the extracellular space. Calcium exchange (EC 3.6.3.8), no gene assigned.
- L-Carnosine <-> in the extracellular space. Exchange reaction for carnosine, no gene assigned.
- Cellobiose <-> in the extracellular space. Cellobiose exchange, no gene assigned.
- Cys Gly <-> in the extracellular space. Cys-Gly exchange, no gene assigned.
- Choline <-> in the extracellular space. Choline exchange, no gene assigned.
- Choline sulfate <-> in the extracellular space. EX chols LPAREN e RPAREN, no gene assigned.
- Chorismate <-> in the extracellular space. Chorismate exchange, no gene assigned.
- Citrate <-> in the extracellular space. Citrate exchange, no gene assigned.
- Chloride <-> in the extracellular space. Chloride exchange, no gene assigned.
- CO2 <-> in the extracellular space. CO2 exchange, no gene assigned.
- CoA <-> in the extracellular space. EX coa LPAREN e RPAREN, no gene assigned.
- Co2+ <-> in the extracellular space. Co2+ exchange, no gene assigned.
- Copper <-> in the extracellular space. Cu2+ exchange, no gene assigned.
- L-Cysteine <-> in the extracellular space. L-Cysteine exchange, no gene assigned.
- 2,3-dihydroxybenzoate <-> in the extracellular space. EX_d23hb_e, no gene assigned.
- Diacetylchitobiose <-> in the extracellular space. EX_dachi_e, no gene assigned.
- Deoxycytidine <-> in the extracellular space. Deoxycytidine exchange, no gene assigned.
- Deoxyribose <-> in the extracellular space. Deoxy D Ribose exchange, no gene assigned.
- FAD <-> in the extracellular space. Exchange of Flavin adenine dinucleotide oxidized, no gene assigned.
- Fe2+ <-> in the extracellular space. Fe2+ exchange, no gene assigned.
- Iron (Fe3+) <-> in the extracellular space. Fe3+ exchange, no gene assigned.
- Ferrypyoverdine P putida KT2440 specific <-> in the extracellular space. Ferrypyoverdine  P putida KT2440 specific  exchange, no gene assigned.
- FMN C17H19N4O9P <-> in the extracellular space. FMN exchange, no gene assigned.
- Folate <-> in the extracellular space. EX fol LPAREN e RPAREN, no gene assigned.
- D-Fructose <-> in the extracellular space. D-Fructose exchange, no gene assigned.
- L-fuculose <-> in the extracellular space. EX_fuc_e, no gene assigned.
- Beta D-Galactose <-> in the extracellular space. Beta D-Galactose exchange, no gene assigned.
- D-Galactose <-> in the extracellular space. D-Galactose exchange, no gene assigned.
- D Galactosamine C6H13NO5 <-> in the extracellular space. D Galactosamine exchange, no gene assigned.
- Galactitol <-> in the extracellular space. Galactitol exchange, no gene assigned.
- D-Glucosamine <-> in the extracellular space. D-Glucosamine exchange, no gene assigned.
- D-Glucose <-> in the extracellular space. D-Glucose exchange, no gene assigned.
- Alpha D-glucose <-> in the extracellular space. EX_glc__aD_e, no gene assigned.
- L-Glutamine <-> in the extracellular space. L-Glutamine exchange, no gene assigned.
- L-Glutamate <-> in the extracellular space. L-Glutamate exchange, no gene assigned.
- Gly asn L <-> in the extracellular space. Gly asn L exchange, no gene assigned.
- Gly asp L <-> in the extracellular space. Gly asp L exchange, no gene assigned.
- Gly-Cys <-> in the extracellular space. Gly-cys exchange, no gene assigned.
- Glycine <-> in the extracellular space. Glycine exchange, no gene assigned.
- Gly-Gln <-> in the extracellular space. EX_gly_gln_e, no gene assigned.
- Gly glu L <-> in the extracellular space. Gly glu L exchange, no gene assigned.
- Gly-Leu <-> in the extracellular space. EX_gly_leu_e, no gene assigned.
- Gly-Met <-> in the extracellular space. Gly-met exchange, no gene assigned.
- Gly-Phe <-> in the extracellular space. Gly-Phe exchange, no gene assigned.
- Gly pro L C7H12N2O3 <-> in the extracellular space. Gly pro L exchange, no gene assigned.
- Gly-Tyr <-> in the extracellular space. Gly-tyr exchange, no gene assigned.
- Glycine betaine <-> in the extracellular space. Glycine betaine exchange, no gene assigned.
- Glycerol 3-phosphate <-> in the extracellular space. Glycerol 3-phosphate exchange, no gene assigned.
- Glycine-glycine-glutamine tripeptide <-> in the extracellular space. EX_glyglygln_e, no gene assigned.
- Reduced glutathione <-> in the extracellular space. Reduced glutathione exchange, no gene assigned.
- Guanine <-> in the extracellular space. Guanine exchange, no gene assigned.
- Hydrogen <-> in the extracellular space. H2 exchange, no gene assigned.
- H2O <-> in the extracellular space. H2O exchange, no gene assigned.
- Hydrogen sulfide <-> in the extracellular space. Hydrogen sulfide exchange, no gene assigned.
- H+ <-> in the extracellular space. H+ exchange, no gene assigned.
- Hydroxylamine <-> in the extracellular space. EX_ham_e, no gene assigned.
- L-Histidine <-> in the extracellular space. L-Histidine exchange, no gene assigned.
- Hydroquinone <-> in the extracellular space. Hydroquinone exchange, no gene assigned.
- Hypoxanthine <-> in the extracellular space. Hypoxanthine exchange, no gene assigned.
- L-Isoleucine <-> in the extracellular space. L-Isoleucine exchange, no gene assigned.
- Myo-Inositol <-> in the extracellular space. Myo-Inositol exchange, no gene assigned.
- Iron bound extracellular staphyloferrin A <-> in the extracellular space. EX_istfrnA_e, no gene assigned.
- Iron bound extracellular staphyloferrin B <-> in the extracellular space. EX_istfrnB_e, no gene assigned.
- Potassium <-> in the extracellular space. K+ exchange, no gene assigned.
- L-Lactate <-> in the extracellular space. L-Lactate exchange, no gene assigned.
- Lactose <-> in the extracellular space. Lactose exchange, no gene assigned.
- L-Leucine <-> in the extracellular space. L-Leucine exchange, no gene assigned.
- L-Lysine <-> in the extracellular space. L-Lysine exchange, no gene assigned.
- Lysine-glutamine-glycine tripeptide <-> in the extracellular space. EX_lysglugly_e, no gene assigned.
- Alpha Methyl D glucoside <-> in the extracellular space. Alpha Methyl D glucoside exchange, no gene assigned.
- L-Malate <-> in the extracellular space. L-Malate exchange, no gene assigned.
- Maltose <-> in the extracellular space. Maltose exchange, no gene assigned.
- Maltoheptaose <-> in the extracellular space. EX malthp LPAREN e RPAREN, no gene assigned.
- Maltohexaose <-> in the extracellular space. Maltohexaose exchange, no gene assigned.
- Maltotriose <-> in the extracellular space. Maltotriose exchange, no gene assigned.
- D-Mannose <-> in the extracellular space. D-Mannose exchange, no gene assigned.
- 2(alpha-D-Mannosyl)-D-glycerate <-> in the extracellular space. 2(alpha-D-Mannosyl)-D-glycerate exchange, no gene assigned.
- Beta Methylglucoside <-> in the extracellular space. Beta Methylglucoside exchange, no gene assigned.
- Methanol <-> in the extracellular space. Methanol exchange, no gene assigned.
- Met L ala L C8H16N2O3S <-> in the extracellular space. Met L ala L exchange, no gene assigned.
- D-Methionine <-> in the extracellular space. D-Methionine exchange, no gene assigned.
- L-Methionine <-> in the extracellular space. L-Methionine exchange, no gene assigned.
- L Methionine S oxide <-> in the extracellular space. L Methionine S oxide exchange, no gene assigned.
- L-methionine-R-sulfoxide <-> in the extracellular space. L-methionine-R-sulfoxide exchange, no gene assigned.
- L-Methionine Sulfoxide <-> in the extracellular space. L-Methionine S-oxide exchange, no gene assigned.
- Magnesium <-> in the extracellular space. Mg exchange, no gene assigned.
- Manganese <-> in the extracellular space. Mn2+ exchange, no gene assigned.
- D-Mannitol <-> in the extracellular space. D-Mannitol exchange, no gene assigned.
- Methanesulfonate <-> in the extracellular space. Methanesulfonate exchange, no gene assigned.
- (2R,4S)-2-methyl-2,3,3,4-tetrahydroxytetrahydrofuran <-> in the extracellular space. (2R,4S)-2-methyl-2,3,3,4-tetrahydroxytetrahydrofuran exchange, no gene assigned.
- Ammonium <-> in the extracellular space. Ammonia exchange, no gene assigned.
- Nitrate <-> in the extracellular space. Nitrate exchange, no gene assigned.
- O2 <-> in the extracellular space. O2 exchange, no gene assigned.
- L-Phenylalanine <-> in the extracellular space. L-Phenylalanine exchange, no gene assigned.
- Protoheme <-> in the extracellular space. Protoheme exchange, no gene assigned.
- Phosphate <-> in the extracellular space. Phosphate exchange, no gene assigned.
- (R)-Pantothenate <-> in the extracellular space. (R)-Pantothenate exchange, no gene assigned.
- Propanoyl phosphate <-> in the extracellular space. Propanoyl phosphate exchange, no gene assigned.
- Phosphonate <-> in the extracellular space. EX_ppat_e, no gene assigned.
- L-Proline <-> in the extracellular space. L-Proline exchange, no gene assigned.
- L-Prolinylglycine <-> in the extracellular space. L-Prolinylglycine exchange, no gene assigned.
- Proline-histidine-glutamine tripeptide <-> in the extracellular space. EX_prohisglu_e, no gene assigned.
- Putrescine <-> in the extracellular space. Putrescine exchange, no gene assigned.
- Pyoverdine P putida specific <-> in the extracellular space. Pyoverdine  P putida specific  exchange, no gene assigned.
- Raffinose <-> in the extracellular space. Raffinose exchange, no gene assigned.
- D-Ribose <-> in the extracellular space. D-Ribose exchange, no gene assigned.
- Riboflavin C17H20N4O6 <-> in the extracellular space. Riboflavin exchange, no gene assigned.
- Sulfur <-> in the extracellular space. EX s LPAREN e RPAREN, no gene assigned.
- Salicin <-> in the extracellular space. Salicin exchange, no gene assigned.
- D-Sorbitol <-> in the extracellular space. D-Sorbitol exchange, no gene assigned.
- Selenate <-> in the extracellular space. Selenate exchange, no gene assigned.
- D-Serine <-> in the extracellular space. D-Serine exchange, no gene assigned.
- L-Serine <-> in the extracellular space. L-Serine exchange, no gene assigned.
- Serine-glutamine-glycine tripeptide <-> in the extracellular space. EX_serglugly_e, no gene assigned.
- Selenite <-> in the extracellular space. Selenite exchange, no gene assigned.
- Sulfate <-> in the extracellular space. Sulfate exchange, no gene assigned.
- Spermidine <-> in the extracellular space. Spermidine exchange, no gene assigned.
- Staphyloferrin A <-> in the extracellular space. EX_stfrnA_e, no gene assigned.
- Staphyloferrin B <-> in the extracellular space. EX_stfrnB_e, no gene assigned.
- Succinate <-> in the extracellular space. Succinate exchange, no gene assigned.
- Sucrose <-> in the extracellular space. Sucrose exchange, no gene assigned.
- Sulfoacetate <-> in the extracellular space. Sulfoacetate exchange, no gene assigned.
- Tagatose <-> in the extracellular space. EX_tgt_e, no gene assigned.
- Thiamin <-> in the extracellular space. Thiamin exchange, no gene assigned.
- L-Threonine <-> in the extracellular space. L-Threonine exchange, no gene assigned.
- Thymine <-> in the extracellular space. Thymine exchange, no gene assigned.
- Trimethylamine <-> in the extracellular space. EX_tmam_e, no gene assigned.
- Trehalose <-> in the extracellular space. Trehalose exchange, no gene assigned.
- L-Tryptophan <-> in the extracellular space. L-Tryptophan exchange, no gene assigned.
- L-Tyrosine <-> in the extracellular space. L-Tyrosine exchange, no gene assigned.
- Uracil <-> in the extracellular space. Uracil exchange, no gene assigned.
- L-Valine <-> in the extracellular space. L-Valine exchange, no gene assigned.
- Xanthine <-> in the extracellular space. Xanthine exchange, no gene assigned.
- D-Xylose <-> in the extracellular space. D-Xylose exchange, no gene assigned.
- Zinc <-> in the extracellular space. Zinc exchange, no gene assigned.

Genes: CLOINNGCF_964239495_15360, CLOINNGCF_964239495_05400, CLOINNGCF_964239495_06535, CLOINNGCF_964239495_01575, CLOINNGCF_964239495_07410, CLOINNGCF_964239495_00625, CLOINNGCF_964239495_17845, CLOINNGCF_964239495_17850